Arginine and proline metabolism in Lysinibacillus sphaericus OT4b 31
Subsystem of AGORA2 Lysinibacillus sphaericus OT4b 31, a genome-scale metabolic model of Lysinibacillus sphaericus OT4b 31, version 2.01. It holds 35 reactions and 54 genes.
Reactions are grouped by the subsystem they have in other AGORA2 strains.

reaction | equation | compartment | EC | gene rule | PMID
1-Pyrroline-4-hydroxy-2-carboxylate aminohydrolase (decyclizing) | 1-Pyrroline-4-hydroxy-2-carboxylate + Water + proton ⇌ 2,5-Dioxopentanoate + Ammonium | cytoplasm | 3.5.4.22 | H131_RS08505 | -
5-Aminopentanoate:lipoate oxidoreductase (cyclizing) | 5-Aminopentanoate + Lipoate ⇌ dihydrolipoate + proton + D-proline | cytoplasm | 1.4.1.12, 1.21.4.1 | WP_010859399.1 | -
5-deoxyadenosine nuclosidase | 5-Deoxyadenosine + Water → 5-deoxyribose + Adenine | cytoplasm | - | - | -
N-acetylornithine carbamoyltransferase | N(2)-acetyl-L-ornithine + Carbamoyl phosphate → N-Acetyl-L-citrulline + hydrogenphosphate | cytoplasm | 2.1.3.9 | H131_RS08130 or WP_010858617.1 | -
acetylornithine transaminase | N(2)-acetyl-L-ornithine + 2-Oxoglutarate ⇌ 2-acetamido-5-oxopentanoate + L-glutamate | cytoplasm | 2.6.1.11 | 1285586.5.3425_7.peg | -
glutamate 5-kinase | ATP + L-glutamate → ADP + L-Glutamate 5-phosphate | cytoplasm | 2.7.2.11 | 1285586.5.2202.peg | -
Glutamate-5-semialdehyde dehydrogenase, reversible | L-Glutamate 5-phosphate + proton + Nicotinamide adenine dinucleotide phosphate - reduced ⇌ L-Glutamate 5-semialdehyde + Nicotinamide adenine dinucleotide phosphate + hydrogenphosphate | cytoplasm | 1.2.1.41 | 1285586.5.2201.peg | -
ornithine transacetylase | N(2)-acetyl-L-ornithine + L-glutamate ⇌ N-acetyl-L-glutamate(2-) + Ornithine | cytoplasm | 2.3.1.35 | 1285586.5.2178_17.peg or 1285586.5.3491_17.peg | -
acetylglutamate kinase | N-acetyl-L-glutamate(2-) + ATP → N-acetyl-L-gamma-glutamyl phosphate(3-) + ADP | cytoplasm | 2.7.2.8 | 1285586.5.3424_19_1.peg | -
L-Arginine:glycine amidinotransferase | 4-Aminobutanoate + L-arginine ⇌ 4-Guanidinobutanoate + Ornithine | cytoplasm | - | H131_RS04910 | -
ornithine transaminase | 2-Oxoglutarate + Ornithine → L-Glutamate 5-semialdehyde + L-glutamate | cytoplasm | 2.6.1.13 | H131_RS02785 | -
allophanate hydrolase | Allophanate + Water + 3 proton → 2 Carbon dioxide + 2 Ammonium | cytoplasm | 3.5.1.54 | H131_RS09815 and H131_RS09810 | -
amidase | 4-Guanidinobutanamide + Water → 4-Guanidinobutanoate + Ammonium | cytoplasm | 3.5.1.4 | H131_RS04515 | -
amidase | Water + 2-Phenylacetamide → Ammonium + phenylacetate | cytoplasm | 3.5.1.4 | H131_RS04515 | -
amidase | Acetamide + Water → Acetate + Ammonium | cytoplasm | 3.5.1.4 | H131_RS04515 | -
amidase | Acrylamide + Water → acrylate + Ammonium | cytoplasm | 3.5.1.4 | H131_RS04515 | -
Arginine deiminase | L-arginine + Water → L-citrulline + Ammonium | cytoplasm | 3.5.3.6 | WP_051112183.1 or H131_RS09490 or H131_RS09490 or WP_051112183.1 | -
arginine decarboxylase | L-arginine + proton → agmatinium(2+) + Carbon dioxide | cytoplasm | 4.1.1.19 | H131_RS06415 | -
agmatinase | agmatinium(2+) + Water → Putrescine + Urea | cytoplasm | 3.5.3.11 | H131_RS04700 or H131_RS10230 or WP_010857920.1 | -
Spermidine:putrescine 4-aminobutyltransferase | Putrescine + Spermidine ⇌ trimethylenediaminium + Homospermidine | cytoplasm | - | H131_RS13040 or WP_010859627.1 | -
Putrescine:putrescine 4-aminobutyltransferase (ammonia-forming) | 2 Putrescine ⇌ Homospermidine + Ammonium | cytoplasm | - | H131_RS13040 or WP_010859627.1 | -
urease | Water + 2 proton + Urea → Carbon dioxide + 2 Ammonium | cytoplasm | 3.5.1.5 | (H131_RS11020 and H131_RS11025 and H131_RS11015) or (H131_RS11030 and H131_RS11045 and (H131_RS11035 or WP_051112193.1) and (WP_010859217.1 or H131_RS11040)) | -
Creatinine iminohydrolase | creatinine + Water + proton ⇌ N-Methylhydantoin + Ammonium | cytoplasm | - | H131_RS08500 or H131_RS20955 or WP_010858693.1 | -
L-Erythro-4-Hydroxyglutamate:2-Oxoglutarate Aminotransferase | 2-Oxoglutarate + erythro-4-hydroxy-L-glutamate(1-) → 4-hydroxy-2-oxoglutarate(2-) + L-glutamate | cytoplasm | 2.6.1.1 | H131_RS22235 or H131_RS13365 or H131_RS09585 or WP_010858916.1 or H131_RS17590 or H131_RS20000 or H131_RS11990 | -
gamma-glutamyl-gamma aminobutyric acid dehydrogenase | gamma-glutamyl-gamma-butyraldehyde + Water + Nicotinamide adenine dinucleotide phosphate ⇌ gamma-glutamyl-gamma aminobutyric acid + 2 proton + Nicotinamide adenine dinucleotide phosphate - reduced | cytoplasm | 1.2.1.- | H131_RS04355 or WP_010858505.1 or H131_RS07570 | -
Gamma-glutamyl-gamma aminobutyric acid dehydrogenase, NAD | gamma-glutamyl-gamma-butyraldehyde + Water + Nicotinamide adenine dinucleotide ⇌ gamma-glutamyl-gamma aminobutyric acid + 2 proton + Nicotinamide adenine dinucleotide - reduced | cytoplasm | 1.2.1.- | H131_RS07570 or WP_010858505.1 or H131_RS04355 | -
S-Adenosyl-L-methionine:[myelin-basic-protein]-arginine N-omega methyltransferase | S-Adenosyl-L-methionine + [Myeline basic protein] L-arginine ⇌ S-Adenosyl-L-homocysteine + proton + [Myeline basic protein] N(omega)-methyl-L-arginine | cytoplasm | - | WP_010857105.1 | -
methylthioadenosine nucleosidase | 5-Methylthioadenosine + Water → 5-Methylthio-D-ribose + Adenine | cytoplasm | 3.2.2.16 | (H131_RS14675 or H131_RS17355) and (H131_RS17355 or H131_RS14675) | -
Nitric Oxide Synthase (Intermediate Forming) | L-arginine + proton + Nicotinamide adenine dinucleotide phosphate - reduced + O2 → Water + Nicotinamide adenine dinucleotide phosphate + N-(omega)-Hydroxyarginine | cytoplasm | 1.14.13.39 | H131_RS03320 | -
N-(omega)-Hydroxyarginine,NADPH:oxygen oxidoreductase (nitric-oxide-forming) | Nicotinamide adenine dinucleotide phosphate - reduced + 2 N-(omega)-Hydroxyarginine + 2 O2 → 2 L-citrulline + 2 Water + proton + Nicotinamide adenine dinucleotide phosphate + 2 Nitric oxide | cytoplasm | 1.14.13.165 | H131_RS03320 | -
L-ProlineNADP+ 5-oxidoreductase | Nicotinamide adenine dinucleotide phosphate + L-proline ⇌ 1-Pyrroline-5-carboxylate + 2 proton + Nicotinamide adenine dinucleotide phosphate - reduced | cytoplasm | 1.5.1.2 | WP_010859861.1 or H131_RS14160 or WP_010859646.1 or H131_RS13125 | -
L-ProlineNAD+ 5-Oxidoreductase | Nicotinamide adenine dinucleotide + L-proline → 1-Pyrroline-5-carboxylate + 2 proton + Nicotinamide adenine dinucleotide - reduced | cytoplasm | 1.5.1.2, 1.5.99.8 | WP_010859861.1 or H131_RS13125 or H131_RS14160 or WP_010859646.1 | -
Proline Dehydrogenase | Flavin adenine dinucleotide oxidized + L-proline → 1-Pyrroline-5-carboxylate + Flavin adenine dinucleotide reduced + proton | cytoplasm | 1.5.-.-, 1.5.99.8 | H131_RS00685 | -
Proline dehydrogenase (trans-4-Hydroxy-L-proline) | trans-4-hydroxy-L-proline + Flavin adenine dinucleotide oxidized ⇌ L-1-Pyrroline-3-hydroxy-5-carboxylate + Flavin adenine dinucleotide reduced + proton | cytoplasm | 1.5.99.8 | H131_RS00685 | -
Succinylarginine dihydrolase | 2 Water + 2 proton + N2-Succinyl-L-arginine → Carbon dioxide + 2 Ammonium + N2-Succinyl-L-ornithine | cytoplasm | 2.6.1.69 | WP_051112183.1 or H131_RS09490 | -